A KEGG organism pathway
Organism: Winogradskyella sp. J14-2 (Prokaryotes > Bacteria > Bacteroidota > Winogradskyella)
Genes are placed on KEGG's reference pathway by orthology. The organism may not use every step.

Reaction sequence 1 (genes listed for only part of it):
Step 1: GTP => Formamidopyrimidine nucleoside triphosphate. GTP + H2O <=> Formamidopyrimidine nucleoside triphosphate (R00428, EC 3.5.4.16). Catalysed by GTP cyclohydrolase IA: BWZ20_12550, BWZ20_14525, BWZ20_14915.
Step 2: Formamidopyrimidine nucleoside triphosphate => 2,5-Diaminopyrimidine nucleoside triphosphate. Formamidopyrimidine nucleoside triphosphate + H2O <=> 2,5-Diaminopyrimidine nucleoside triphosphate + Formate (R05046, EC 3.5.4.16). Catalysed by GTP cyclohydrolase IA: BWZ20_12550, BWZ20_14525, BWZ20_14915.
Step 3: 2,5-Diaminopyrimidine nucleoside triphosphate <=> 2,5-Diamino-6-(5'-triphosphoryl-3',4'-trihydroxy-2'-oxopentyl)-amino-4-oxopyrimidine (R05048, EC 3.5.4.16). Catalysed by GTP cyclohydrolase IA: BWZ20_12550, BWZ20_14525, BWZ20_14915.
Step 4: 2,5-Diamino-6-(5'-triphosphoryl-3',4'-trihydroxy-2'-oxopentyl)-amino-4-oxopyrimidine => 7,8-Dihydroneopterin 3'-triphosphate. 7,8-Dihydroneopterin 3'-triphosphate + H2O <=> 2,5-Diamino-6-(5'-triphosphoryl-3',4'-trihydroxy-2'-oxopentyl)-amino-4-oxopyrimidine (R04639, EC 3.5.4.16). Catalysed by GTP cyclohydrolase IA: BWZ20_12550, BWZ20_14525, BWZ20_14915.
Step 5: 7,8-Dihydroneopterin 3'-triphosphate => Dihydroneopterin phosphate. Reaction R04638. No gene is listed for this step.
Step 6: Dihydroneopterin phosphate => 7,8-Dihydroneopterin. Reaction R04621. No gene is listed for this step.
Step 7: 7,8-Dihydroneopterin => 6-(Hydroxymethyl)-7,8-dihydropterin. 7,8-Dihydroneopterin <=> Glycolaldehyde + 6-(Hydroxymethyl)-7,8-dihydropterin (R03504, EC 4.1.2.25). Catalysed by 7,8-dihydroneopterin aldolase/epimerase/oxygenase: BWZ20_09090.
Step 8: 6-(Hydroxymethyl)-7,8-dihydropterin => 6-Hydroxymethyl-7,8-dihydropterin diphosphate. Reaction R03503. No gene is listed for this step.
Step 9: From the product of step 7: 6-(Hydroxymethyl)-7,8-dihydropterin => Dihydropteroate. 6-(Hydroxymethyl)-7,8-dihydropterin + 4-Aminobenzoate <=> Dihydropteroate + H2O (R03066, EC 2.5.1.15). Catalysed by dihydropteroate synthase: BWZ20_12635.
Step 10: From the product of step 8: 6-Hydroxymethyl-7,8-dihydropterin diphosphate => Dihydropteroate. 6-Hydroxymethyl-7,8-dihydropterin diphosphate + 4-Aminobenzoate <=> Diphosphate + Dihydropteroate (R03067, EC 2.5.1.15). Catalysed by dihydropteroate synthase: BWZ20_12635.
Step 11: Dihydropteroate => Dihydrofolate. ATP + Dihydropteroate + L-Glutamate <=> ADP + Orthophosphate + Dihydrofolate (R02237, EC 6.3.2.12, 6.3.2.17). Catalysed by dihydrofolate synthase / folylpolyglutamate synthase: BWZ20_11780.
Step 12: Dihydrofolate <=> Tetrahydrofolate. Tetrahydrofolate + NAD+ <=> Dihydrofolate + NADH + H+ (R00936, EC 1.5.1.3). Catalysed by dihydrofolate reductase: BWZ20_11120. Alternatively: Tetrahydrofolate + NADP+ <=> Dihydrofolate + NADPH + H+ (R00939, EC 1.5.1.3). Catalysed by dihydrofolate reductase: BWZ20_11120.

Reaction sequence 2 (genes listed for only part of it):
Step 1: GTP => Formamidopyrimidine nucleoside triphosphate. Reaction R00428 (BWZ20_12550, BWZ20_14525, BWZ20_14915), as in step 1 of reaction sequence 1.
Step 2: Formamidopyrimidine nucleoside triphosphate => 2,5-Diaminopyrimidine nucleoside triphosphate. Reaction R05046 (BWZ20_12550, BWZ20_14525, BWZ20_14915), as in step 2 of reaction sequence 1.
Step 3: 2,5-Diaminopyrimidine nucleoside triphosphate => 2,5-Diamino-6-(5'-triphosphoryl-3',4'-trihydroxy-2'-oxopentyl)-amino-4-oxopyrimidine. Reaction R05048 (BWZ20_12550, BWZ20_14525, BWZ20_14915), as in step 3 of reaction sequence 1.
Step 4: 2,5-Diamino-6-(5'-triphosphoryl-3',4'-trihydroxy-2'-oxopentyl)-amino-4-oxopyrimidine => 7,8-Dihydroneopterin 3'-triphosphate. Reaction R04639 (BWZ20_12550, BWZ20_14525, BWZ20_14915), as in step 4 of reaction sequence 1.
Step 5: 7,8-Dihydroneopterin 3'-triphosphate => 6-Carboxy-5,6,7,8-tetrahydropterin. 7,8-Dihydroneopterin 3'-triphosphate + H2O <=> 6-Carboxy-5,6,7,8-tetrahydropterin + Acetaldehyde + Triphosphate (R09959, EC 4.1.2.50). Catalysed by 6-pyruvoyltetrahydropterin/6-carboxytetrahydropterin synthase: BWZ20_08735, BWZ20_04855.
Step 6: 6-Carboxy-5,6,7,8-tetrahydropterin => 7-Carboxy-7-carbaguanine. 6-Carboxy-5,6,7,8-tetrahydropterin <=> 7-Carboxy-7-carbaguanine + Ammonia (R10002, EC 4.3.99.3). Catalysed by 7-carboxy-7-deazaguanine synthase: BWZ20_12475.
Step 7: 7-Carboxy-7-carbaguanine => 7-Cyano-7-carbaguanine. Reaction R09978. No gene is listed for this step.
Step 8: 7-Cyano-7-carbaguanine => 7-Aminomethyl-7-carbaguanine. Reaction R07605. No gene is listed for this step.

Further reactions:
- GTP => 2,5-Diamino-6-(5-phospho-D-ribosylamino)pyrimidin-4(3H)-one. GTP + 4 H2O <=> Formate + 2,5-Diamino-6-(5-phospho-D-ribosylamino)pyrimidin-4(3H)-one + 2 Orthophosphate (R00425, EC 3.5.4.25). Catalysed by 3,4-dihydroxy 2-butanone 4-phosphate synthase / GTP cyclohydrolase II: BWZ20_14780.
- 7,8-Dihydroneopterin 3'-triphosphate => 6-Pyruvoyltetrahydropterin. 7,8-Dihydroneopterin 3'-triphosphate <=> 6-Pyruvoyltetrahydropterin + Triphosphate (R04286, EC 4.2.3.12). Catalysed by 6-pyruvoyltetrahydropterin/6-carboxytetrahydropterin synthase: BWZ20_08735, BWZ20_04855.
- 7,8-Dihydroneopterin => 7,8-Dihydroxanthopterin. 7,8-Dihydroneopterin + Oxygen <=> 7,8-Dihydroxanthopterin + Formate + Glycolaldehyde (R11037, EC 1.13.11.81). Catalysed by 7,8-dihydroneopterin aldolase/epimerase/oxygenase: BWZ20_09090.
- 7,8-Dihydroneopterin <=> 7,8-Dihydromonapterin (R11073, EC 5.1.99.8). Catalysed by 7,8-dihydroneopterin aldolase/epimerase/oxygenase: BWZ20_09090.
- Dihydrofolate <=> Folate. Dihydrofolate + NAD+ <=> Folate + NADH + H+ (R02235, EC 1.5.1.3). Catalysed by dihydrofolate reductase: BWZ20_11120.
- Folate => Tetrahydrofolate. Tetrahydrofolate + 2 NAD+ <=> Folate + 2 NADH + 2 H+ (R00937, EC 1.5.1.3). Catalysed by dihydrofolate reductase: BWZ20_11120.
- Tetrahydrofolate <=> THF-L-glutamate. ATP + Tetrahydrofolate + L-Glutamate <=> ADP + Orthophosphate + THF-L-glutamate (R00942, EC 6.3.2.17). Catalysed by dihydrofolate synthase / folylpolyglutamate synthase: BWZ20_11780.
- Folate => Tetrahydrofolate. Tetrahydrofolate + 2 NADP+ <=> Folate + 2 NADPH + 2 H+ (R00940, EC 1.5.1.3). Catalysed by dihydrofolate reductase: BWZ20_11120.
- Dihydrofolate <=> Folate. Dihydrofolate + NADP+ <=> Folate + NADPH + H+ (R02236, EC 1.5.1.3). Catalysed by dihydrofolate reductase: BWZ20_11120.
- 4a-Hydroxytetrahydrobiopterin => Dihydrobiopterin. 4a-Hydroxytetrahydrobiopterin <=> Dihydrobiopterin + H2O (R04734, EC 4.2.1.96). Catalysed by 4a-hydroxytetrahydrobiopterin dehydratase: BWZ20_01435.
- 7,8-Dihydrobiopterin => Tetrahydrobiopterin. Tetrahydrobiopterin + NADP+ <=> 7,8-Dihydrobiopterin + NADPH + H+ (R11765, EC 1.5.1.3). Catalysed by dihydrofolate reductase: BWZ20_11120.
- Chorismate => 4-Amino-4-deoxychorismate. Chorismate + L-Glutamine <=> 4-Amino-4-deoxychorismate + L-Glutamate (R01716, EC 2.6.1.85). Catalysed by para-aminobenzoate synthetase component I: BWZ20_03250.
- THF-polyglutamate <=> THF-polyglutamate. ATP + THF-polyglutamate(n) + L-Glutamate <=> ADP + Orthophosphate + THF-polyglutamate(n+1) (R04241, EC 6.3.2.17). Catalysed by dihydrofolate synthase / folylpolyglutamate synthase: BWZ20_11780.

This pathway is Folate biosynthesis - Winogradskyella sp. J14-2.
KEGG pathway wij00790
Class: Metabolism > Metabolism of cofactors and vitamins
